1033740.3 (emmamglass/ProbioticsAndWomensHealth): Tryptophan metabolism
Organism: Kurthia senegalensis
8 reactions and 8 genes.
The model file names no subsystems; reactions are grouped by the subsystem or pathway that their identifiers have in BiGG, VMH, KEGG or MetaCyc, so a group may be only a fragment of its pathway.
The model names genes by KEGG entries, such as ssil:SOLI23_10005. These are probably homologs, not this organism's own genes.

1. 5-Hydroxyindoleacetaldehyde:NAD+ oxidoreductase, EC 1.2.1.3
   5-Hydroxyindoleacetaldehyde + H2O + NAD <=> 5-Hydroxyindoleacetate + NADH + 2 H+  (cytosol)
   Genes: ssil:SOLI23_10005 or kur:ASO14_2327

2. Indole-3-acetaldehyde:NAD+ oxidoreductase, EC 1.2.1.3
   Indoleacetaldehyde + H2O + NAD <=> Indoleacetate + NADH + 2 H+  (cytosol)
   Genes: ssil:SOLI23_10005 or kur:ASO14_2327

3. Arylformamidase, EC 3.5.1.9
   N-Formylkynurenine + H2O <=> L-Kynurenine + Formate + H+  (cytosol)
   Genes: fsy:FsymDg_0637 or bfw:B5J99_13610

4. Aryl-formylamine amidohydrolase, EC 3.5.1.9
   5-Hydroxy-N-formylkynurenine + H2O <=> 5-Hydroxykynurenine + Formate + H+  (cytosol)
   Genes: fsy:FsymDg_0637 or bfw:B5J99_13610

5. N-Formylanthranilate amidohydrolase, EC 3.5.1.9
   Formylanthranilate + H2O <=> Formate + H+ + Anthranilate  (cytosol)
   Genes: fsy:FsymDg_0637 or bfw:B5J99_13610

6. Indole Acetamide Hydrolase, EC 3.5.1.4
   Indole-3-acetamide + H2O => NH3 + Indoleacetate  (cytosol)
   Genes: lagg:B0E33_10030

7. Hydorogen-peroxide:hydrogen-peroxide oxidoreductase, EC 1.11.1.21, 1.11.1.6
   2 3-Hydroxyanthranilate + 4 O2 => 2 O2- + Cinnavalininate + 2 H2O2 + 2 H+  (cytosol)
   Genes: kur:ASO14_2745 or rsa:RSal33209_0845

8. 2-Oxoadipate Dehydrogenase Complex, EC 1.2.4.2, 1.8.1.4, 2.3.1.61
   NAD + CoA + 2-Oxoadipate <=> NADH + CO2 + Glutaryl-CoA  (cytosol)
   Genes: rst:ATY39_07280

Genes: ssil:SOLI23_10005, kur:ASO14_2327, fsy:FsymDg_0637, bfw:B5J99_13610, lagg:B0E33_10030, kur:ASO14_2745, rsa:RSal33209_0845, rst:ATY39_07280